# Cardiolipin Biosynthesis CL(18:2(9Z,12Z)/18:0/20:3(11Z,14Z,17Z)/22:5(7Z,10Z,13Z,16Z,19Z)) (PW300718)

Organism: Mus musculus
Category: Metabolic
Propagated by homology from PW219010

## Description
Cardiolipin (CL) is an important component of the inner mitochondrial membrane where it constitutes about 20% of the total lipid composition. It is essential for the optimal function of numerous enzymes that are involved in mitochondrial energy metabolism (Wikipedia). Cardiolipin biosynthesis occurs mainly in the mitochondria, but there also exists an alternative synthesis route for CDP-diacylglycerol that takes place in the endoplasmic reticulum. This second route may supplement this pathway. All membrane-localized enzymes are coloured dark green in the image. First, dihydroxyacetone phosphate (or glycerone phosphate) from glycolysis is used by the cytosolic enzyme glycerol-3-phosphate dehydrogenase [NAD(+)] to synthesize sn-glycerol 3-phosphate. Second, the mitochondrial outer membrane enzyme glycerol-3-phosphate acyltransferase esterifies an acyl-group to the sn-1 position of sn-glycerol 3-phosphate to form 1-acyl-sn-glycerol 3-phosphate (lysophosphatidic acid or LPA). Third, the enzyme 1-acyl-sn-glycerol-3-phosphate acyltransferase converts LPA into phosphatidic acid (PA or 1,2-diacyl-sn-glycerol 3-phosphate) by esterifying an acyl-group to the sn-2 position of the glycerol backbone. PA is then transferred to the inner mitochondrial membrane to continue cardiolipin synthesis. Fourth, magnesium-dependent phosphatidate cytidylyltransferase catalyzes the conversion of PA into CDP-diacylglycerol. Fifth, CDP-diacylglycerol--glycerol-3-phosphate 3-phosphatidyltransferase synthesizes phosphatidylglycerophosphate (PGP). Sixth, phosphatidylglycerophosphatase and protein-tyrosine phosphatase dephosphorylates PGP to form phosphatidylglycerol (PG). Last, cardiolipin synthase catalyzes the synthesis of cardiolipin by transferring a phosphatidyl group from a second CDP-diacylglycerol to PG. It requires a divalent metal cation cofactor.